Fatty Acid Degradation in Allomeiothermus silvanus DSM 9946
Subsystem of KBase model GCF_000092125.1, a genome-scale metabolic model of Allomeiothermus silvanus DSM 9946. It holds 5 reactions and 12 genes.
The model file names no subsystems; reactions are grouped by the subsystem or pathway that their identifiers have in BiGG, VMH, KEGG or MetaCyc, so a group may be only a fragment of its pathway.

reaction | equation | compartment | EC | gene rule | PMID
rxn01451_c0: (S)-3-Hydroxybutanoyl-CoA:NAD+ oxidoreductase | NAD + (S)-3-Hydroxybutyryl-CoA <-> NADH + H+ + Acetoacetyl-CoA | cytosol | 1.1.1.211, 1.1.1.35 | MESIL_RS11640 and MESIL_RS09040 | -
rxn00178_c0: Acetyl-CoA:acetyl-CoA C-acetyltransferase | 2 Acetyl-CoA <-> CoA + Acetoacetyl-CoA | cytosol | 2.3.1.9 | (MESIL_RS09065 and MESIL_RS08105 and MESIL_RS11670) or (MESIL_RS08105 and MESIL_RS09065 and MESIL_RS11670) | -
rxn10011_c0: acyl-CoA dehydrogenase (octanoyl-CoA) | NADH + H+ + (2E)-Octenoyl-CoA -> NAD + Octanoyl-CoA | cytosol | - | MESIL_RS09085 and MESIL_RS01490 and MESIL_RS00340 | -
rxn10014_c0: acyl-CoA dehydrogenase (tetradecanoyl-CoA) | NADH + H+ + (2E)-Tetradecenoyl-CoA -> NAD + Myristoyl-CoA | cytosol | - | MESIL_RS09085 and MESIL_RS01490 and MESIL_RS00340 | -
rxn02167_c0: (S)-3-Hydroxybutanoyl-CoA hydro-lyase | (S)-3-Hydroxybutyryl-CoA <-> H2O + Crotonyl-CoA | cytosol | 4.2.1.-, 4.2.1.17, 4.2.1.55 | MESIL_RS08590 and MESIL_RS08600 and MESIL_RS06300 and MESIL_RS15125 | -